One subsystem of Lactobacillus casei strain GCRL 163 (Tjmoutinho/Lactobacillus), a genome-scale metabolic model of Lacticaseibacillus casei: 3 reactions and 2 genes.
The model file names no subsystems; reactions are grouped by the subsystem or pathway that their identifiers have in BiGG, VMH, KEGG or MetaCyc, so a group may be only a fragment of its pathway.

1. rxn03366, EC 1.2.1.-
   H2O + NADP + 5-(2'-Formylethyl)-4,6-dihydroxypicolinate ⇌ NADPH + 2 H+ + 5-(2'-Carboxyethyl)-4,6-dihydroxypicolinate  (cytosol)
   Genes: 1582__SBML_DOTXSBML_DOT__peg_._59

2. rxn03365, EC 1.2.1.-
   H2O + NAD + 5-(2'-Formylethyl)-4,6-dihydroxypicolinate ⇌ NADH + 2 H+ + 5-(2'-Carboxyethyl)-4,6-dihydroxypicolinate  (cytosol)
   Genes: 1582__SBML_DOTXSBML_DOT__peg_._59

3. 2-oxoadipate dehydrogenase complex, EC 1.2.4.2, 1.8.1.4, 2.3.1.61
   NAD + CoA + H+ + 2-Oxoadipate ⇌ NADH + CO2 + Glutaryl-CoA  (cytosol)
   Genes: 1582__SBML_DOTXSBML_DOT__peg_._314

Subsystem: Tryptophan metabolism